filtered-Reactions.tbl (DriesClose/Validation-PaRMMoSaHN): L-lysine fermentation to acetate and butanoate
Organism: an organism or community that the file does not name
4 reactions and 5 genes.

1. acetyl-CoA:phosphate acetyltransferase (rxn00173_c0), EC 2.3.1.8
   Phosphate + Acetyl-CoA ⇌ CoA + Acetylphosphate  (cytosol)
   Genes: MAHDIM_09350

2. ATP:acetate phosphotransferase (rxn00225_c0), EC 2.7.2.1
   ATP + Acetate ⇌ ADP + Acetylphosphate  (cytosol)
   Genes: MAHDIM_11590 or MAHDIM_11595

3. Acetyl-CoA:acetyl-CoA C-acetyltransferase (rxn00178_c0), EC 2.3.1.16, 2.3.1.9
   2 Acetyl-CoA ⇌ CoA + Acetoacetyl-CoA  (cytosol)
   Genes: MAHDIM_08525 or MAHDIM_10125

4. butanoyl-CoA:acetyl-CoA C-butanoyltransferase (rxn00874_c0), EC 2.3.1.9, 2.3.1.16
   Acetyl-CoA + Butyryl-CoA ⇌ CoA + 3-Oxohexanoyl-CoA  (cytosol)
   Genes: MAHDIM_08525 or MAHDIM_10125

Genes: MAHDIM_09350, MAHDIM_08525, MAHDIM_10125, MAHDIM_11590, MAHDIM_11595